# Metabolic pathways - Escherichia coli LY180 (part 1 of 9)
KEGG pathway ecol01100
Organism: Escherichia coli LY180 (Prokaryotes > Bacteria > Enterobacteria > Escherichia)
The steps and any description are KEGG's general ones. This genome's genes are matched to them by orthology.
Class: Pathway map

[Fatty acid biosynthesis, elongation (module M00083, complete in this genome)]
1. Acetyl-[acyl-carrier protein] + Malonyl-[acyl-carrier protein] <=> Acetoacetyl-[acp]. Acetyl-[acyl-carrier protein] + Malonyl-[acyl-carrier protein] <=> Acetoacetyl-[acp] + CO2 + Acyl-carrier protein (R04355, EC 2.3.1.179, 2.3.1.41). Catalysed by 3-oxoacyl-[acyl-carrier-protein] synthase I: LY180_12035; 3-oxoacyl-[acyl-carrier-protein] synthase II: LY180_05680.
2. Acetoacetyl-[acp] <=> (3R)-3-Hydroxybutanoyl-[acyl-carrier protein]. (3R)-3-Hydroxybutanoyl-[acyl-carrier protein] + NADP+ <=> Acetoacetyl-[acp] + NADPH + H+ (R04533, EC 1.1.1.100). Catalysed by 3-oxoacyl-[acyl-carrier protein] reductase: fabG (LY180_05670).
3. (3R)-3-Hydroxybutanoyl-[acyl-carrier protein] <=> But-2-enoyl-[acyl-carrier protein]. (3R)-3-Hydroxybutanoyl-[acyl-carrier protein] <=> But-2-enoyl-[acyl-carrier protein] + H2O (R04428, EC 4.2.1.59). Catalysed by 3-hydroxyacyl-[acyl-carrier protein] dehydratase / trans-2-decenoyl-[acyl-carrier protein] isomerase: LY180_05010; 3-hydroxyacyl-[acyl-carrier-protein] dehydratase: LY180_00870.
4. But-2-enoyl-[acyl-carrier protein] <=> Butyryl-[acp]. Butyryl-[acp] + NAD+ <=> But-2-enoyl-[acyl-carrier protein] + NADH + H+ (R04429, EC 1.3.1.9). Catalysed by enoyl-[acyl-carrier protein] reductase I: LY180_06560. Alternatively: Butyryl-[acp] + NADP+ <=> But-2-enoyl-[acyl-carrier protein] + NADPH + H+ (R04430, EC 1.3.1.10). Catalysed by enoyl-[acyl-carrier protein] reductase I: LY180_06560.
5. Butyryl-[acp] + Malonyl-[acyl-carrier protein] <=> 3-Oxohexanoyl-[acp]. Butyryl-[acp] + Malonyl-[acyl-carrier protein] <=> 3-Oxohexanoyl-[acp] + CO2 + Acyl-carrier protein (R04952, EC 2.3.1.179, 2.3.1.41). Catalysed by 3-oxoacyl-[acyl-carrier-protein] synthase I: LY180_12035; 3-oxoacyl-[acyl-carrier-protein] synthase II: LY180_05680.
6. 3-Oxohexanoyl-[acp] <=> (3R)-3-Hydroxyhexanoyl-[acyl-carrier protein]. (3R)-3-Hydroxyhexanoyl-[acyl-carrier protein] + NADP+ <=> 3-Oxohexanoyl-[acp] + NADPH + H+ (R04953, EC 1.1.1.100). Catalysed by 3-oxoacyl-[acyl-carrier protein] reductase: fabG.
7. (3R)-3-Hydroxyhexanoyl-[acyl-carrier protein] <=> trans-Hex-2-enoyl-[acp]. (3R)-3-Hydroxyhexanoyl-[acyl-carrier protein] <=> trans-Hex-2-enoyl-[acp] + H2O (R04954, EC 4.2.1.59). Catalysed by 3-hydroxyacyl-[acyl-carrier protein] dehydratase / trans-2-decenoyl-[acyl-carrier protein] isomerase: LY180_05010; 3-hydroxyacyl-[acyl-carrier-protein] dehydratase: LY180_00870.
8. trans-Hex-2-enoyl-[acp] <=> Hexanoyl-[acp]. Hexanoyl-[acp] + NAD+ <=> trans-Hex-2-enoyl-[acp] + NADH + H+ (R04955, EC 1.3.1.9). Catalysed by enoyl-[acyl-carrier protein] reductase I: LY180_06560. Alternatively: Hexanoyl-[acp] + NADP+ <=> trans-Hex-2-enoyl-[acp] + NADPH + H+ (R04956, EC 1.3.1.10). Catalysed by enoyl-[acyl-carrier protein] reductase I: LY180_06560.
9. Hexanoyl-[acp] + Malonyl-[acyl-carrier protein] <=> 3-Oxooctanoyl-[acp]. Hexanoyl-[acp] + Malonyl-[acyl-carrier protein] <=> 3-Oxooctanoyl-[acp] + CO2 + Acyl-carrier protein (R04957, EC 2.3.1.179, 2.3.1.41). Catalysed by 3-oxoacyl-[acyl-carrier-protein] synthase I: LY180_12035; 3-oxoacyl-[acyl-carrier-protein] synthase II: LY180_05680.
10. 3-Oxooctanoyl-[acp] <=> (3R)-3-Hydroxyoctanoyl-[acyl-carrier protein]. (3R)-3-Hydroxyoctanoyl-[acyl-carrier protein] + NADP+ <=> 3-Oxooctanoyl-[acp] + NADPH + H+ (R04536, EC 1.1.1.100). Catalysed by 3-oxoacyl-[acyl-carrier protein] reductase: fabG.
11. (3R)-3-Hydroxyoctanoyl-[acyl-carrier protein] <=> trans-Oct-2-enoyl-[acp]. (3R)-3-Hydroxyoctanoyl-[acyl-carrier protein] <=> trans-Oct-2-enoyl-[acp] + H2O (R04537, EC 4.2.1.59). Catalysed by 3-hydroxyacyl-[acyl-carrier protein] dehydratase / trans-2-decenoyl-[acyl-carrier protein] isomerase: LY180_05010; 3-hydroxyacyl-[acyl-carrier-protein] dehydratase: LY180_00870.
12. trans-Oct-2-enoyl-[acp] <=> Octanoyl-[acp]. Octanoyl-[acp] + NAD+ <=> trans-Oct-2-enoyl-[acp] + NADH + H+ (R04958, EC 1.3.1.9). Catalysed by enoyl-[acyl-carrier protein] reductase I: LY180_06560. Alternatively: Octanoyl-[acp] + NADP+ <=> trans-Oct-2-enoyl-[acp] + NADPH + H+ (R04959, EC 1.3.1.10). Catalysed by enoyl-[acyl-carrier protein] reductase I: LY180_06560.
13. Octanoyl-[acp] + Malonyl-[acyl-carrier protein] <=> 3-Oxodecanoyl-[acp]. Octanoyl-[acp] + Malonyl-[acyl-carrier protein] <=> 3-Oxodecanoyl-[acp] + CO2 + Acyl-carrier protein (R04960, EC 2.3.1.179, 2.3.1.41). Catalysed by 3-oxoacyl-[acyl-carrier-protein] synthase I: LY180_12035; 3-oxoacyl-[acyl-carrier-protein] synthase II: LY180_05680.
14. 3-Oxodecanoyl-[acp] <=> (3R)-3-Hydroxydecanoyl-[acyl-carrier protein]. (3R)-3-Hydroxydecanoyl-[acyl-carrier protein] + NADP+ <=> 3-Oxodecanoyl-[acp] + NADPH (R04534, EC 1.1.1.100). Catalysed by 3-oxoacyl-[acyl-carrier protein] reductase: fabG.
15. (3R)-3-Hydroxydecanoyl-[acyl-carrier protein] <=> trans-Dec-2-enoyl-[acp]. (3R)-3-Hydroxydecanoyl-[acyl-carrier protein] <=> trans-Dec-2-enoyl-[acp] + H2O (R04535, EC 4.2.1.59). Catalysed by 3-hydroxyacyl-[acyl-carrier protein] dehydratase / trans-2-decenoyl-[acyl-carrier protein] isomerase: LY180_05010; 3-hydroxyacyl-[acyl-carrier-protein] dehydratase: LY180_00870.
16. trans-Dec-2-enoyl-[acp] <=> Decanoyl-[acp]. Decanoyl-[acp] + NAD+ <=> trans-Dec-2-enoyl-[acp] + NADH + H+ (R04961, EC 1.3.1.9). Catalysed by enoyl-[acyl-carrier protein] reductase I: LY180_06560. Alternatively: Decanoyl-[acp] + NADP+ <=> trans-Dec-2-enoyl-[acp] + NADPH + H+ (R04962, EC 1.3.1.10). Catalysed by enoyl-[acyl-carrier protein] reductase I: LY180_06560.
17. Decanoyl-[acp] + Malonyl-[acyl-carrier protein] <=> 3-Oxododecanoyl-[acp]. Decanoyl-[acp] + Malonyl-[acyl-carrier protein] <=> 3-Oxododecanoyl-[acp] + CO2 + Acyl-carrier protein (R04963, EC 2.3.1.179, 2.3.1.41). Catalysed by 3-oxoacyl-[acyl-carrier-protein] synthase I: LY180_12035; 3-oxoacyl-[acyl-carrier-protein] synthase II: LY180_05680.
18. 3-Oxododecanoyl-[acp] <=> (3R)-3-Hydroxydodecanoyl-[acyl-carrier protein]. (3R)-3-Hydroxydodecanoyl-[acyl-carrier protein] + NADP+ <=> 3-Oxododecanoyl-[acp] + NADPH + H+ (R04964, EC 1.1.1.100). Catalysed by 3-oxoacyl-[acyl-carrier protein] reductase: fabG.
19. (3R)-3-Hydroxydodecanoyl-[acyl-carrier protein] <=> trans-Dodec-2-enoyl-[acp]. (3R)-3-Hydroxydodecanoyl-[acyl-carrier protein] <=> trans-Dodec-2-enoyl-[acp] + H2O (R04965, EC 4.2.1.59). Catalysed by 3-hydroxyacyl-[acyl-carrier protein] dehydratase / trans-2-decenoyl-[acyl-carrier protein] isomerase: LY180_05010; 3-hydroxyacyl-[acyl-carrier-protein] dehydratase: LY180_00870.
20. trans-Dodec-2-enoyl-[acp] <=> Dodecanoyl-[acyl-carrier protein]. Dodecanoyl-[acyl-carrier protein] + NAD+ <=> trans-Dodec-2-enoyl-[acp] + NADH + H+ (R04724, EC 1.3.1.9). Catalysed by enoyl-[acyl-carrier protein] reductase I: LY180_06560. Alternatively: Dodecanoyl-[acyl-carrier protein] + NADP+ <=> trans-Dodec-2-enoyl-[acp] + NADPH + H+ (R04725, EC 1.3.1.10). Catalysed by enoyl-[acyl-carrier protein] reductase I: LY180_06560.
21. Dodecanoyl-[acyl-carrier protein] + Malonyl-[acyl-carrier protein] <=> 3-Oxotetradecanoyl-[acp]. Dodecanoyl-[acyl-carrier protein] + Malonyl-[acyl-carrier protein] <=> 3-Oxotetradecanoyl-[acp] + CO2 + Acyl-carrier protein (R04726, EC 2.3.1.179, 2.3.1.41). Catalysed by 3-oxoacyl-[acyl-carrier-protein] synthase I: LY180_12035; 3-oxoacyl-[acyl-carrier-protein] synthase II: LY180_05680.
22. 3-Oxotetradecanoyl-[acp] <=> (3R)-3-Hydroxytetradecanoyl-[acyl-carrier protein]. (3R)-3-Hydroxytetradecanoyl-[acyl-carrier protein] + NADP+ <=> 3-Oxotetradecanoyl-[acp] + NADPH + H+ (R04566, EC 1.1.1.100). Catalysed by 3-oxoacyl-[acyl-carrier protein] reductase: fabG.
23. (3R)-3-Hydroxytetradecanoyl-[acyl-carrier protein] <=> trans-Tetradec-2-enoyl-[acp]. (3R)-3-Hydroxytetradecanoyl-[acyl-carrier protein] <=> trans-Tetradec-2-enoyl-[acp] + H2O (R04568, EC 4.2.1.59). Catalysed by 3-hydroxyacyl-[acyl-carrier protein] dehydratase / trans-2-decenoyl-[acyl-carrier protein] isomerase: LY180_05010; 3-hydroxyacyl-[acyl-carrier-protein] dehydratase: LY180_00870.
24. trans-Tetradec-2-enoyl-[acp] <=> Tetradecanoyl-[acp]. Tetradecanoyl-[acp] + NAD+ <=> trans-Tetradec-2-enoyl-[acp] + NADH + H+ (R04966, EC 1.3.1.9). Catalysed by enoyl-[acyl-carrier protein] reductase I: LY180_06560. Alternatively: Tetradecanoyl-[acp] + NADP+ <=> trans-Tetradec-2-enoyl-[acp] + NADPH + H+ (R04967, EC 1.3.1.10). Catalysed by enoyl-[acyl-carrier protein] reductase I: LY180_06560.
25. Tetradecanoyl-[acp] + Malonyl-[acyl-carrier protein] <=> 3-Oxohexadecanoyl-[acp]. Tetradecanoyl-[acp] + Malonyl-[acyl-carrier protein] <=> 3-Oxohexadecanoyl-[acp] + CO2 + Acyl-carrier protein (R04968, EC 2.3.1.179, 2.3.1.41). Catalysed by 3-oxoacyl-[acyl-carrier-protein] synthase I: LY180_12035; 3-oxoacyl-[acyl-carrier-protein] synthase II: LY180_05680.
26. 3-Oxohexadecanoyl-[acp] <=> (3R)-3-Hydroxypalmitoyl-[acyl-carrier protein]. (3R)-3-Hydroxypalmitoyl-[acyl-carrier protein] + NADP+ <=> 3-Oxohexadecanoyl-[acp] + NADPH + H+ (R04543, EC 1.1.1.100). Catalysed by 3-oxoacyl-[acyl-carrier protein] reductase: fabG.
27. (3R)-3-Hydroxypalmitoyl-[acyl-carrier protein] <=> trans-Hexadec-2-enoyl-[acp]. (3R)-3-Hydroxypalmitoyl-[acyl-carrier protein] <=> trans-Hexadec-2-enoyl-[acp] + H2O (R04544, EC 4.2.1.59). Catalysed by 3-hydroxyacyl-[acyl-carrier protein] dehydratase / trans-2-decenoyl-[acyl-carrier protein] isomerase: LY180_05010; 3-hydroxyacyl-[acyl-carrier-protein] dehydratase: LY180_00870.
28. trans-Hexadec-2-enoyl-[acp] <=> Hexadecanoyl-[acp]. Hexadecanoyl-[acp] + NAD+ <=> trans-Hexadec-2-enoyl-[acp] + NADH + H+ (R04969, EC 1.3.1.9). Catalysed by enoyl-[acyl-carrier protein] reductase I: LY180_06560. Alternatively: Hexadecanoyl-[acp] + NADP+ <=> trans-Hexadec-2-enoyl-[acp] + NADPH + H+ (R04970, EC 1.3.1.10). Catalysed by enoyl-[acyl-carrier protein] reductase I: LY180_06560.

[beta-Oxidation (module M00087, complete in this genome)]
1. Palmitoyl-CoA <=> trans-Hexadec-2-enoyl-CoA. Palmitoyl-CoA + FAD <=> trans-Hexadec-2-enoyl-CoA + FADH2 (R01279, EC 1.3.99.-). Catalysed by acyl-CoA dehydrogenase: fadE (LY180_01200).
2. trans-Hexadec-2-enoyl-CoA <=> (S)-3-Hydroxyhexadecanoyl-CoA. (S)-3-Hydroxyhexadecanoyl-CoA <=> trans-Hexadec-2-enoyl-CoA + H2O (R04738, EC 4.2.1.17). Catalysed by enoyl-CoA hydratase: LY180_07285; 3-hydroxyacyl-CoA dehydrogenase / enoyl-CoA hydratase / 3-hydroxybutyryl-CoA epimerase: fadJ (LY180_12120); 3-hydroxyacyl-CoA dehydrogenase / enoyl-CoA hydratase / 3-hydroxybutyryl-CoA epimerase / enoyl-CoA isomerase: fadB (LY180_19920).
3. (S)-3-Hydroxyhexadecanoyl-CoA <=> 3-Oxopalmitoyl-CoA. (S)-3-Hydroxyhexadecanoyl-CoA + NAD+ <=> 3-Oxopalmitoyl-CoA + NADH + H+ (R04737, EC 1.1.1.35). Catalysed by 3-hydroxyacyl-CoA dehydrogenase / enoyl-CoA hydratase / 3-hydroxybutyryl-CoA epimerase: fadJ; 3-hydroxyacyl-CoA dehydrogenase / enoyl-CoA hydratase / 3-hydroxybutyryl-CoA epimerase / enoyl-CoA isomerase: fadB.
4. 3-Oxopalmitoyl-CoA <=> Tetradecanoyl-CoA + Acetyl-CoA. Tetradecanoyl-CoA + Acetyl-CoA <=> CoA + 3-Oxopalmitoyl-CoA (R03991, EC 2.3.1.16). Catalysed by acetyl-CoA acyltransferase: fadI (LY180_12125), fadA (LY180_19915).
5. Tetradecanoyl-CoA <=> trans-Tetradec-2-enoyl-CoA. Tetradecanoyl-CoA + FAD <=> trans-Tetradec-2-enoyl-CoA + FADH2 (R03990, EC 1.3.99.-). Catalysed by acyl-CoA dehydrogenase: fadE.
6. trans-Tetradec-2-enoyl-CoA <=> (S)-3-Hydroxytetradecanoyl-CoA. (S)-3-Hydroxytetradecanoyl-CoA <=> trans-Tetradec-2-enoyl-CoA + H2O (R04740, EC 4.2.1.17). Catalysed by enoyl-CoA hydratase: LY180_07285; 3-hydroxyacyl-CoA dehydrogenase / enoyl-CoA hydratase / 3-hydroxybutyryl-CoA epimerase: fadJ; 3-hydroxyacyl-CoA dehydrogenase / enoyl-CoA hydratase / 3-hydroxybutyryl-CoA epimerase / enoyl-CoA isomerase: fadB.
7. (S)-3-Hydroxytetradecanoyl-CoA <=> 3-Oxotetradecanoyl-CoA. (S)-3-Hydroxytetradecanoyl-CoA + NAD+ <=> 3-Oxotetradecanoyl-CoA + NADH (R04739, EC 1.1.1.35). Catalysed by 3-hydroxyacyl-CoA dehydrogenase / enoyl-CoA hydratase / 3-hydroxybutyryl-CoA epimerase: fadJ; 3-hydroxyacyl-CoA dehydrogenase / enoyl-CoA hydratase / 3-hydroxybutyryl-CoA epimerase / enoyl-CoA isomerase: fadB.
8. 3-Oxotetradecanoyl-CoA <=> Lauroyl-CoA + Acetyl-CoA. Lauroyl-CoA + Acetyl-CoA <=> CoA + 3-Oxotetradecanoyl-CoA (R03858, EC 2.3.1.16). Catalysed by acetyl-CoA acyltransferase: fadI, fadA.
9. Lauroyl-CoA <=> 2-trans-Dodecenoyl-CoA. Lauroyl-CoA + FAD <=> 2-trans-Dodecenoyl-CoA + FADH2 (R03857, EC 1.3.99.-). Catalysed by acyl-CoA dehydrogenase: fadE.
10. 2-trans-Dodecenoyl-CoA <=> (S)-3-Hydroxydodecanoyl-CoA. (S)-3-Hydroxydodecanoyl-CoA <=> 2-trans-Dodecenoyl-CoA + H2O (R04170, EC 4.2.1.17). Catalysed by enoyl-CoA hydratase: LY180_07285; 3-hydroxyacyl-CoA dehydrogenase / enoyl-CoA hydratase / 3-hydroxybutyryl-CoA epimerase: fadJ; 3-hydroxyacyl-CoA dehydrogenase / enoyl-CoA hydratase / 3-hydroxybutyryl-CoA epimerase / enoyl-CoA isomerase: fadB.
11. (S)-3-Hydroxydodecanoyl-CoA <=> 3-Oxododecanoyl-CoA. (S)-3-Hydroxydodecanoyl-CoA + NAD+ <=> 3-Oxododecanoyl-CoA + NADH + H+ (R04741, EC 1.1.1.35). Catalysed by 3-hydroxyacyl-CoA dehydrogenase / enoyl-CoA hydratase / 3-hydroxybutyryl-CoA epimerase: fadJ; 3-hydroxyacyl-CoA dehydrogenase / enoyl-CoA hydratase / 3-hydroxybutyryl-CoA epimerase / enoyl-CoA isomerase: fadB.
12. 3-Oxododecanoyl-CoA <=> Decanoyl-CoA + Acetyl-CoA. Decanoyl-CoA + Acetyl-CoA <=> CoA + 3-Oxododecanoyl-CoA (R04742, EC 2.3.1.16). Catalysed by acetyl-CoA acyltransferase: fadI, fadA.
13. Decanoyl-CoA <=> trans-Dec-2-enoyl-CoA. Decanoyl-CoA + FAD <=> trans-Dec-2-enoyl-CoA + FADH2 (R04754, EC 1.3.99.-). Catalysed by acyl-CoA dehydrogenase: fadE.
14. trans-Dec-2-enoyl-CoA <=> (S)-Hydroxydecanoyl-CoA. (S)-Hydroxydecanoyl-CoA <=> trans-Dec-2-enoyl-CoA + H2O (R04744, EC 4.2.1.17). Catalysed by enoyl-CoA hydratase: LY180_07285; 3-hydroxyacyl-CoA dehydrogenase / enoyl-CoA hydratase / 3-hydroxybutyryl-CoA epimerase: fadJ; 3-hydroxyacyl-CoA dehydrogenase / enoyl-CoA hydratase / 3-hydroxybutyryl-CoA epimerase / enoyl-CoA isomerase: fadB.
15. (S)-Hydroxydecanoyl-CoA <=> 3-Oxodecanoyl-CoA. Reaction R04743. No gene is listed for this step.
16. 3-Oxodecanoyl-CoA <=> Octanoyl-CoA + Acetyl-CoA. Octanoyl-CoA + Acetyl-CoA <=> CoA + 3-Oxodecanoyl-CoA (R03778, EC 2.3.1.16). Catalysed by acetyl-CoA acyltransferase: fadI, fadA.
17. Octanoyl-CoA <=> trans-Oct-2-enoyl-CoA. Octanoyl-CoA + FAD <=> trans-Oct-2-enoyl-CoA + FADH2 (R03777, EC 1.3.99.-). Catalysed by acyl-CoA dehydrogenase: fadE.
18. trans-Oct-2-enoyl-CoA <=> (S)-3-Hydroxyoctanoyl-CoA. (S)-3-Hydroxyoctanoyl-CoA <=> trans-Oct-2-enoyl-CoA + H2O (R04746, EC 4.2.1.17). Catalysed by enoyl-CoA hydratase: LY180_07285; 3-hydroxyacyl-CoA dehydrogenase / enoyl-CoA hydratase / 3-hydroxybutyryl-CoA epimerase: fadJ; 3-hydroxyacyl-CoA dehydrogenase / enoyl-CoA hydratase / 3-hydroxybutyryl-CoA epimerase / enoyl-CoA isomerase: fadB.
19. (S)-3-Hydroxyoctanoyl-CoA <=> 3-Oxooctanoyl-CoA. (S)-3-Hydroxyoctanoyl-CoA + NAD+ <=> 3-Oxooctanoyl-CoA + NADH + H+ (R04745, EC 1.1.1.35). Catalysed by 3-hydroxyacyl-CoA dehydrogenase / enoyl-CoA hydratase / 3-hydroxybutyryl-CoA epimerase: fadJ; 3-hydroxyacyl-CoA dehydrogenase / enoyl-CoA hydratase / 3-hydroxybutyryl-CoA epimerase / enoyl-CoA isomerase: fadB.
20. 3-Oxooctanoyl-CoA <=> Hexanoyl-CoA + Acetyl-CoA. Hexanoyl-CoA + Acetyl-CoA <=> CoA + 3-Oxooctanoyl-CoA (R04747, EC 2.3.1.16). Catalysed by acetyl-CoA acyltransferase: fadI, fadA.
21. Hexanoyl-CoA <=> trans-Hex-2-enoyl-CoA. Hexanoyl-CoA + FAD <=> trans-Hex-2-enoyl-CoA + FADH2 (R04751, EC 1.3.99.-). Catalysed by acyl-CoA dehydrogenase: fadE.
22. trans-Hex-2-enoyl-CoA <=> (S)-Hydroxyhexanoyl-CoA. (S)-Hydroxyhexanoyl-CoA <=> trans-Hex-2-enoyl-CoA + H2O (R04749, EC 4.2.1.17). Catalysed by enoyl-CoA hydratase: LY180_07285; 3-hydroxyacyl-CoA dehydrogenase / enoyl-CoA hydratase / 3-hydroxybutyryl-CoA epimerase: fadJ; 3-hydroxyacyl-CoA dehydrogenase / enoyl-CoA hydratase / 3-hydroxybutyryl-CoA epimerase / enoyl-CoA isomerase: fadB.
23. (S)-Hydroxyhexanoyl-CoA <=> 3-Oxohexanoyl-CoA. (S)-Hydroxyhexanoyl-CoA + NAD+ <=> 3-Oxohexanoyl-CoA + NADH + H+ (R04748, EC 1.1.1.35). Catalysed by 3-hydroxyacyl-CoA dehydrogenase / enoyl-CoA hydratase / 3-hydroxybutyryl-CoA epimerase: fadJ; 3-hydroxyacyl-CoA dehydrogenase / enoyl-CoA hydratase / 3-hydroxybutyryl-CoA epimerase / enoyl-CoA isomerase: fadB.
24. 3-Oxohexanoyl-CoA <=> Butanoyl-CoA + Acetyl-CoA. Acetyl-CoA + Butanoyl-CoA <=> CoA + 3-Oxohexanoyl-CoA (R01177, EC 2.3.1.16, 2.3.1.9). Catalysed by acetyl-CoA C-acetyltransferase: LY180_14600; acetyl-CoA acyltransferase: fadI, fadA.
25. Butanoyl-CoA <=> Crotonoyl-CoA. Butanoyl-CoA + FAD <=> FADH2 + Crotonoyl-CoA (R01175, EC 1.3.99.-). Catalysed by acyl-CoA dehydrogenase: fadE.
26. Crotonoyl-CoA <=> (S)-3-Hydroxybutanoyl-CoA. (S)-3-Hydroxybutanoyl-CoA <=> Crotonoyl-CoA + H2O (R03026, EC 4.2.1.17). Catalysed by enoyl-CoA hydratase: LY180_07285; 3-hydroxyacyl-CoA dehydrogenase / enoyl-CoA hydratase / 3-hydroxybutyryl-CoA epimerase: fadJ; 3-hydroxyacyl-CoA dehydrogenase / enoyl-CoA hydratase / 3-hydroxybutyryl-CoA epimerase / enoyl-CoA isomerase: fadB.
27. (S)-3-Hydroxybutanoyl-CoA <=> Acetoacetyl-CoA. (S)-3-Hydroxybutanoyl-CoA + NAD+ <=> Acetoacetyl-CoA + NADH + H+ (R01975, EC 1.1.1.35). Catalysed by 3-hydroxyacyl-CoA dehydrogenase / enoyl-CoA hydratase / 3-hydroxybutyryl-CoA epimerase: fadJ; 3-hydroxyacyl-CoA dehydrogenase / enoyl-CoA hydratase / 3-hydroxybutyryl-CoA epimerase / enoyl-CoA isomerase: fadB.
28. Acetoacetyl-CoA <=> Acetyl-CoA. 2 Acetyl-CoA <=> CoA + Acetoacetyl-CoA (R00238, EC 2.3.1.16, 2.3.1.9). Catalysed by acetyl-CoA C-acetyltransferase: LY180_14600; acetyl-CoA acyltransferase: fadI, fadA.

[Tetrahydrofolate biosynthesis, GTP => THF (module M00126, complete in this genome)]
1. GTP <=> Formamidopyrimidine nucleoside triphosphate. GTP + H2O <=> Formamidopyrimidine nucleoside triphosphate (R00428, EC 3.5.4.16). Catalysed by GTP cyclohydrolase IA: LY180_11255.
2. Formamidopyrimidine nucleoside triphosphate <=> 2,5-Diaminopyrimidine nucleoside triphosphate. Formamidopyrimidine nucleoside triphosphate + H2O <=> 2,5-Diaminopyrimidine nucleoside triphosphate + Formate (R05046, EC 3.5.4.16). Catalysed by GTP cyclohydrolase IA: LY180_11255.
3. 2,5-Diaminopyrimidine nucleoside triphosphate <=> 2,5-Diamino-6-(5'-triphosphoryl-3',4'-trihydroxy-2'-oxopentyl)-amino-4-oxopyrimidine (R05048, EC 3.5.4.16). Catalysed by GTP cyclohydrolase IA: LY180_11255.
4. 2,5-Diamino-6-(5'-triphosphoryl-3',4'-trihydroxy-2'-oxopentyl)-amino-4-oxopyrimidine <=> 7,8-Dihydroneopterin 3'-triphosphate. 7,8-Dihydroneopterin 3'-triphosphate + H2O <=> 2,5-Diamino-6-(5'-triphosphoryl-3',4'-trihydroxy-2'-oxopentyl)-amino-4-oxopyrimidine (R04639, EC 3.5.4.16). Catalysed by GTP cyclohydrolase IA: LY180_11255.
5. 7,8-Dihydroneopterin 3'-triphosphate <=> Dihydroneopterin phosphate. 7,8-Dihydroneopterin 3'-triphosphate + H2O <=> Dihydroneopterin phosphate + Diphosphate (R04638, EC 3.6.1.67). Catalysed by dihydroneopterin triphosphate diphosphatase: nudB (LY180_09710).
6. Dihydroneopterin phosphate <=> 7,8-Dihydroneopterin. Reaction R04621. No gene is listed for this step.
Alternative to steps 5-6: 7,8-Dihydroneopterin 3'-triphosphate <=> 7,8-Dihydroneopterin. 7,8-Dihydroneopterin 3'-triphosphate + 3 H2O <=> 7,8-Dihydroneopterin + 3 Orthophosphate (R04620, EC 3.1.3.1). Catalysed by alkaline phosphatase: LY180_02240.
7. 7,8-Dihydroneopterin <=> 6-(Hydroxymethyl)-7,8-dihydropterin. 7,8-Dihydroneopterin <=> Glycolaldehyde + 6-(Hydroxymethyl)-7,8-dihydropterin (R03504, EC 4.1.2.25). Catalysed by 7,8-dihydroneopterin aldolase/epimerase/oxygenase: folB (LY180_15785).
8. 6-(Hydroxymethyl)-7,8-dihydropterin <=> 6-Hydroxymethyl-7,8-dihydropterin diphosphate. ATP + 6-(Hydroxymethyl)-7,8-dihydropterin <=> AMP + 6-Hydroxymethyl-7,8-dihydropterin diphosphate (R03503, EC 2.7.6.3). Catalysed by 2-amino-4-hydroxy-6-hydroxymethyldihydropteridine diphosphokinase: LY180_00690.
9. From the product of step 7: 6-(Hydroxymethyl)-7,8-dihydropterin <=> Dihydropteroate. 6-(Hydroxymethyl)-7,8-dihydropterin + 4-Aminobenzoate <=> Dihydropteroate + H2O (R03066, EC 2.5.1.15). Catalysed by dihydropteroate synthase: folP (LY180_16410).
10. From the product of step 8: 6-Hydroxymethyl-7,8-dihydropterin diphosphate <=> Dihydropteroate. 6-Hydroxymethyl-7,8-dihydropterin diphosphate + 4-Aminobenzoate <=> Diphosphate + Dihydropteroate (R03067, EC 2.5.1.15). Catalysed by dihydropteroate synthase: folP.
11. Dihydropteroate <=> Dihydrofolate. ATP + Dihydropteroate + L-Glutamate <=> ADP + Orthophosphate + Dihydrofolate (R02237, EC 6.3.2.12, 6.3.2.17). Catalysed by dihydrofolate synthase / folylpolyglutamate synthase: LY180_11995.
12. Dihydrofolate <=> Tetrahydrofolate. Tetrahydrofolate + NAD+ <=> Dihydrofolate + NADH + H+ (R00936, EC 1.5.1.3). Catalysed by dihydrofolate reductase: folA (LY180_00245); dihydromonapterin reductase / dihydrofolate reductase: LY180_08375. Alternatively: Tetrahydrofolate + NADP+ <=> Dihydrofolate + NADPH + H+ (R00939, EC 1.5.1.3). Catalysed by dihydrofolate reductase: folA; dihydromonapterin reductase / dihydrofolate reductase: LY180_08375.

[Citrate cycle (TCA cycle, Krebs cycle) (module M00009, complete in this genome)]
1. Acetyl-CoA + Oxaloacetate <=> Citrate. Citrate + CoA <=> Acetyl-CoA + H2O + Oxaloacetate (R00351, EC 2.3.3.1, 2.3.3.5). Catalysed by citrate synthase: gltA (LY180_03805); 2-methylcitrate synthase: LY180_02055.
2. Citrate <=> Isocitrate. Citrate <=> cis-Aconitate + H2O (R01325, EC 4.2.1.3). Catalysed by aconitate hydratase 2 / 2-methylisocitrate dehydratase: LY180_00570; aconitate hydratase A / 2-methylisocitrate dehydratase: LY180_06490. Then: Isocitrate <=> cis-Aconitate + H2O (R01900, EC 4.2.1.3). Catalysed by aconitate hydratase 2 / 2-methylisocitrate dehydratase: LY180_00570; aconitate hydratase A / 2-methylisocitrate dehydratase: LY180_06490. Alternatively: Citrate <=> Isocitrate (R01324, EC 4.2.1.3). Catalysed by aconitate hydratase 2 / 2-methylisocitrate dehydratase: LY180_00570; aconitate hydratase A / 2-methylisocitrate dehydratase: LY180_06490.
3. Isocitrate <=> 2-Oxoglutarate. Isocitrate + NADP+ <=> Oxalosuccinate + NADPH + H+ (R01899, EC 1.1.1.42). Catalysed by isocitrate dehydrogenase: LY180_05885. Then: Oxalosuccinate <=> 2-Oxoglutarate + CO2 (R00268, EC 1.1.1.42). Catalysed by isocitrate dehydrogenase: LY180_05885. Alternatively: Isocitrate + NADP+ <=> 2-Oxoglutarate + CO2 + NADPH + H+ (R00267, EC 1.1.1.42). Catalysed by isocitrate dehydrogenase: LY180_05885.
4. 2-Oxoglutarate + Enzyme N6-(lipoyl)lysine => [Dihydrolipoyllysine-residue succinyltransferase] S-succinyldihydrolipoyllysine. 2-Oxoglutarate + Thiamin diphosphate <=> 3-Carboxy-1-hydroxypropyl-ThPP + CO2 (R00621, EC 1.2.4.2). Catalysed by 2-oxoglutarate dehydrogenase E1 component: LY180_03830. Then: 3-Carboxy-1-hydroxypropyl-ThPP + Enzyme N6-(lipoyl)lysine <=> [Dihydrolipoyllysine-residue succinyltransferase] S-succinyldihydrolipoyllysine + Thiamin diphosphate (R03316, EC 1.2.4.2). Catalysed by 2-oxoglutarate dehydrogenase E1 component: LY180_03830. Alternatively: 2-Oxoglutarate + Enzyme N6-(lipoyl)lysine <=> [Dihydrolipoyllysine-residue succinyltransferase] S-succinyldihydrolipoyllysine + CO2 (R01700, EC 1.2.4.2). Catalysed by 2-oxoglutarate dehydrogenase E1 component: LY180_03830.
5. [Dihydrolipoyllysine-residue succinyltransferase] S-succinyldihydrolipoyllysine => Succinyl-CoA + Enzyme N6-(dihydrolipoyl)lysine. Succinyl-CoA + Enzyme N6-(dihydrolipoyl)lysine <=> CoA + [Dihydrolipoyllysine-residue succinyltransferase] S-succinyldihydrolipoyllysine (R02570, EC 2.3.1.61). Catalysed by 2-oxoglutarate dehydrogenase E2 component (dihydrolipoamide succinyltransferase): LY180_03835.
6. Enzyme N6-(dihydrolipoyl)lysine <=> Enzyme N6-(lipoyl)lysine. Enzyme N6-(dihydrolipoyl)lysine + NAD+ <=> Enzyme N6-(lipoyl)lysine + NADH + H+ (R07618, EC 1.8.1.4). Catalysed by dihydrolipoyl dehydrogenase: LY180_00560.
7. Succinyl-CoA <=> Succinate. ATP + Succinate + CoA <=> ADP + Orthophosphate + Succinyl-CoA (R00405, EC 6.2.1.5). Catalysed by succinyl-CoA synthetase alpha subunit: LY180_03845; succinyl-CoA synthetase beta subunit: sucC (LY180_03840).
8. Succinate <=> Fumarate. Quinone + Succinate <=> Hydroquinone + Fumarate (R02164, EC 1.3.5.1). Catalysed by succinate dehydrogenase flavoprotein subunit: sdhA (LY180_03820); succinate dehydrogenase iron-sulfur subunit: sdhB (LY180_03825); succinate dehydrogenase cytochrome b subunit: sdhC (LY180_03810); succinate dehydrogenase membrane anchor subunit: sdhD (LY180_03815); succinate dehydrogenase flavoprotein subunit: LY180_21830.
9. Fumarate <=> (S)-Malate. (S)-Malate <=> Fumarate + H2O (R01082, EC 4.2.1.2). Catalysed by fumarate hydratase D: LY180_08730; fumarate hydratase, class I: LY180_08405, LY180_21650; fumarate hydratase, class II: fumC (LY180_08400); fumarate hydratase E: LY180_15100.
10. (S)-Malate <=> Oxaloacetate. (S)-Malate + NAD+ <=> Oxaloacetate + NADH + H+ (R00342, EC 1.1.1.37). Catalysed by malate dehydrogenase: LY180_16680. Alternatively: (S)-Malate + Quinone <=> Oxaloacetate + Hydroquinone (R00361, EC 1.1.5.4). Catalysed by malate dehydrogenase (quinone): LY180_11540.

[De novo purine biosynthesis, PRPP + glutamine => IMP (module M00048, complete in this genome)]
1. 5-Phospho-alpha-D-ribose 1-diphosphate + L-Glutamine <=> 5-Phosphoribosylamine. 5-Phosphoribosylamine + Diphosphate + L-Glutamate <=> L-Glutamine + 5-Phospho-alpha-D-ribose 1-diphosphate + H2O (R01072, EC 2.4.2.14). Catalysed by amidophosphoribosyltransferase: LY180_11980.
2. 5-Phosphoribosylamine <=> 5'-Phosphoribosylglycinamide. ATP + 5-Phosphoribosylamine + Glycine <=> ADP + Orthophosphate + 5'-Phosphoribosylglycinamide (R04144, EC 6.3.4.13). Catalysed by phosphoribosylamine---glycine ligase: LY180_21000.
3. 5'-Phosphoribosylglycinamide <=> 5'-Phosphoribosyl-N-formylglycinamide. 10-Formyltetrahydrofolate + 5'-Phosphoribosylglycinamide <=> Tetrahydrofolate + 5'-Phosphoribosyl-N-formylglycinamide (R04325, EC 2.1.2.2). Catalysed by phosphoribosylglycinamide formyltransferase 1: purN (LY180_12815). Alternatively: Formate + ATP + 5'-Phosphoribosylglycinamide <=> ADP + Orthophosphate + 5'-Phosphoribosyl-N-formylglycinamide (R06974, EC 6.3.1.21). Catalysed by phosphoribosylglycinamide formyltransferase 2: LY180_09620.
4. 5'-Phosphoribosyl-N-formylglycinamide <=> 2-(Formamido)-N1-(5'-phosphoribosyl)acetamidine. ATP + 5'-Phosphoribosyl-N-formylglycinamide + L-Glutamine + H2O <=> ADP + Orthophosphate + 2-(Formamido)-N1-(5'-phosphoribosyl)acetamidine + L-Glutamate (R04463, EC 6.3.5.3). Catalysed by phosphoribosylformylglycinamidine synthase: LY180_13115.
5. 2-(Formamido)-N1-(5'-phosphoribosyl)acetamidine <=> Aminoimidazole ribotide. ATP + 2-(Formamido)-N1-(5'-phosphoribosyl)acetamidine <=> ADP + Orthophosphate + Aminoimidazole ribotide (R04208, EC 6.3.3.1). Catalysed by phosphoribosylformylglycinamidine cyclo-ligase: LY180_12810.
6. Aminoimidazole ribotide <=> 5-Carboxyamino-1-(5-phospho-D-ribosyl)imidazole. ATP + Aminoimidazole ribotide + HCO3- <=> ADP + Orthophosphate + 5-Carboxyamino-1-(5-phospho-D-ribosyl)imidazole (R07404, EC 6.3.4.18). Catalysed by 5-(carboxyamino)imidazole ribonucleotide synthase: LY180_02940.
7. 5-Carboxyamino-1-(5-phospho-D-ribosyl)imidazole <=> 1-(5-Phospho-D-ribosyl)-5-amino-4-imidazolecarboxylate (R07405, EC 5.4.99.18). Catalysed by 5-(carboxyamino)imidazole ribonucleotide mutase: purE (LY180_02945).
8. 1-(5-Phospho-D-ribosyl)-5-amino-4-imidazolecarboxylate <=> 1-(5'-Phosphoribosyl)-5-amino-4-(N-succinocarboxamide)-imidazole. ATP + 1-(5-Phospho-D-ribosyl)-5-amino-4-imidazolecarboxylate + L-Aspartate <=> ADP + Orthophosphate + 1-(5'-Phosphoribosyl)-5-amino-4-(N-succinocarboxamide)-imidazole (R04591, EC 6.3.2.6). Catalysed by phosphoribosylaminoimidazole-succinocarboxamide synthase: LY180_12700.
9. 1-(5'-Phosphoribosyl)-5-amino-4-(N-succinocarboxamide)-imidazole <=> 1-(5'-Phosphoribosyl)-5-amino-4-imidazolecarboxamide. 1-(5'-Phosphoribosyl)-5-amino-4-(N-succinocarboxamide)-imidazole <=> Fumarate + 1-(5'-Phosphoribosyl)-5-amino-4-imidazolecarboxamide (R04559, EC 4.3.2.2). Catalysed by adenylosuccinate lyase: LY180_05860.
10. 1-(5'-Phosphoribosyl)-5-amino-4-imidazolecarboxamide <=> 1-(5'-Phosphoribosyl)-5-formamido-4-imidazolecarboxamide. 10-Formyltetrahydrofolate + 1-(5'-Phosphoribosyl)-5-amino-4-imidazolecarboxamide <=> Tetrahydrofolate + 1-(5'-Phosphoribosyl)-5-formamido-4-imidazolecarboxamide (R04560, EC 2.1.2.3). Catalysed by phosphoribosylaminoimidazolecarboxamide formyltransferase / IMP cyclohydrolase: purH (LY180_21005).
11. 1-(5'-Phosphoribosyl)-5-formamido-4-imidazolecarboxamide <=> IMP. IMP + H2O <=> 1-(5'-Phosphoribosyl)-5-formamido-4-imidazolecarboxamide (R01127, EC 3.5.4.10). Catalysed by phosphoribosylaminoimidazolecarboxamide formyltransferase / IMP cyclohydrolase: purH.

[Pentose phosphate pathway (Pentose phosphate cycle) (module M00004, complete in this genome)]
1. beta-D-Glucose 6-phosphate <=> D-Glucono-1,5-lactone 6-phosphate. beta-D-Glucose 6-phosphate + NADP+ <=> D-Glucono-1,5-lactone 6-phosphate + NADPH + H+ (R02736, EC 1.1.1.363, 1.1.1.49). Catalysed by glucose-6-phosphate 1-dehydrogenase: LY180_09635. Alternatively: beta-D-Glucose 6-phosphate + NAD+ <=> D-Glucono-1,5-lactone 6-phosphate + NADH + H+ (R10907, EC 1.1.1.363). Catalysed by glucose-6-phosphate 1-dehydrogenase: LY180_09635.
2. D-Glucono-1,5-lactone 6-phosphate <=> 6-Phospho-D-gluconate. D-Glucono-1,5-lactone 6-phosphate + H2O <=> 6-Phospho-D-gluconate (R02035, EC 3.1.1.31). Catalysed by 6-phosphogluconolactonase: LY180_04040.
3. 6-Phospho-D-gluconate <=> D-Ribulose 5-phosphate. 6-Phospho-D-gluconate + NADP+ <=> D-Ribulose 5-phosphate + CO2 + NADPH + H+ (R01528, EC 1.1.1.44). Catalysed by 6-phosphogluconate dehydrogenase: LY180_10440. Alternatively: 6-Phospho-D-gluconate + NAD+ <=> D-Ribulose 5-phosphate + CO2 + NADH + H+ (R10221, EC 1.1.1.343). Catalysed by 6-phosphogluconate dehydrogenase: LY180_10440.
4. D-Ribulose 5-phosphate <=> D-Xylulose 5-phosphate (R01529, EC 5.1.3.1). Catalysed by ribulose-phosphate 3-epimerase: LY180_17360.
5. From the product of step 3: D-Ribulose 5-phosphate <=> D-Ribose 5-phosphate. D-Ribose 5-phosphate <=> D-Ribulose 5-phosphate (R01056, EC 5.3.1.6). Catalysed by ribose 5-phosphate isomerase A: LY180_14995; ribose 5-phosphate isomerase B: LY180_21490.
6. D-Ribose 5-phosphate + D-Xylulose 5-phosphate <=> Sedoheptulose 7-phosphate + D-Glyceraldehyde 3-phosphate. Sedoheptulose 7-phosphate + D-Glyceraldehyde 3-phosphate <=> D-Ribose 5-phosphate + D-Xylulose 5-phosphate (R01641, EC 2.2.1.1). Catalysed by transketolase: LY180_12630, LY180_15125.
7. Sedoheptulose 7-phosphate + D-Glyceraldehyde 3-phosphate <=> D-Erythrose 4-phosphate + D-Fructose 6-phosphate (R08575, EC 2.2.1.2). Catalysed by transaldolase: LY180_00045, LY180_12625.
